Pathway: Nicotinate and nicotinamide metabolism - Sphingobacterium sp. CZ-2
KEGG pathway sphz00760
Organism: Sphingobacterium sp. CZ-2 (Prokaryotes > Bacteria > Bacteroidota > Sphingobacterium)
Projected from a reference pathway through KEGG orthologs, so not all of it need apply to this organism.
Class: Metabolism > Metabolism of cofactors and vitamins

[NAD biosynthesis, aspartate => quinolinate => NAD (module M00115, complete in this genome)]
1. L-Aspartate => Iminoaspartate. L-Aspartate + Oxygen <=> Iminoaspartate + Hydrogen peroxide (R00481, EC 1.4.3.16). Catalysed by L-aspartate oxidase: nadB (E3D81_00050).
2. Iminoaspartate => Quinolinate. Quinolinate + 2 H2O + Orthophosphate <=> Iminoaspartate + Glycerone phosphate (R04292, EC 2.5.1.72). Catalysed by quinolinate synthase: nadA (E3D81_00045).
3. Quinolinate => Nicotinate D-ribonucleotide. Nicotinate D-ribonucleotide + Diphosphate + CO2 <=> Quinolinate + 5-Phospho-alpha-D-ribose 1-diphosphate (R03348, EC 2.4.2.19). Catalysed by nicotinate-nucleotide pyrophosphorylase (carboxylating): nadC (E3D81_12980).
4. Nicotinate D-ribonucleotide <=> Deamino-NAD+. ATP + Nicotinate D-ribonucleotide <=> Diphosphate + Deamino-NAD+ (R03005, EC 2.7.7.18). Catalysed by nicotinate-nucleotide adenylyltransferase: E3D81_17095.
5. Deamino-NAD+ => NAD+. ATP + Deamino-NAD+ + L-Glutamine + H2O <=> AMP + Diphosphate + NAD+ + L-Glutamate (R00257, EC 6.3.5.1). Catalysed by NAD+ synthase (glutamine-hydrolysing): E3D81_09405.

[Further reactions]
- Succinate semialdehyde => Succinate. Succinate semialdehyde + NAD+ + H2O <=> Succinate + NADH + H+ (R00713, EC 1.2.1.16). Catalysed by succinate-semialdehyde dehydrogenase / glutarate-semialdehyde dehydrogenase: E3D81_09775.
- Succinate semialdehyde => Succinate. Succinate semialdehyde + NADP+ + H2O <=> Succinate + NADPH + H+ (R00714, EC 1.2.1.16, 1.2.1.79). Catalysed by succinate-semialdehyde dehydrogenase / glutarate-semialdehyde dehydrogenase: E3D81_09775.
- Nicotinate D-ribonucleotide <=> Nicotinate. Nicotinate D-ribonucleotide + Diphosphate + ADP + Orthophosphate <=> Nicotinate + 5-Phospho-alpha-D-ribose 1-diphosphate + ATP + H2O + H+ (R01724, EC 6.3.4.21). Catalysed by nicotinate phosphoribosyltransferase: pncB (E3D81_10710).
- Nicotinate D-ribonucleotide => Nicotinate D-ribonucleoside. Nicotinate D-ribonucleotide + H2O <=> Nicotinate D-ribonucleoside + Orthophosphate (R03346, EC 3.1.3.5). Catalysed by 5'-nucleotidase: E3D81_13340; 5'/3'-nucleotidase: surE (E3D81_17090).
- Nicotinate D-ribonucleoside <=> Nicotinate. Nicotinate D-ribonucleoside + Orthophosphate <=> Nicotinate + alpha-D-Ribose 1-phosphate + H+ (R02295, EC 2.4.2.1). Catalysed by purine-nucleoside phosphorylase: E3D81_01360.
- Nicotinamide => Nicotinate. Nicotinamide + H2O <=> Nicotinate + Ammonia (R01268, EC 3.5.1.19). Catalysed by nicotinamidase/pyrazinamidase: pncA (E3D81_01210).
- Nicotinamide D-ribonucleotide <=> NAD+. ATP + Nicotinamide D-ribonucleotide <=> Diphosphate + NAD+ (R00137, EC 2.7.7.18). Catalysed by nicotinate-nucleotide adenylyltransferase: E3D81_17095.
- NAD+ => NADP+. ATP + NAD+ <=> ADP + NADP+ (R00104, EC 2.7.1.23). Catalysed by NAD+ kinase: E3D81_07375.
- NAD+ => Nicotinamide. NAD+ + Histone N6-acetyl-L-lysine + H2O <=> Nicotinamide + Histone-L-lysine + O-Acetyl-ADP-ribose + H+ (R10633, EC 2.3.1.286). Catalysed by NAD-dependent protein deacetylase/lipoamidase: E3D81_03770.
- NAD+ => Nicotinamide. NAD+ + Protein N6-acetyl-L-lysine + H2O <=> Nicotinamide + Protein lysine + O-Acetyl-ADP-ribose + H+ (R10634, EC 2.3.1.286). Catalysed by NAD-dependent protein deacetylase/lipoamidase: E3D81_03770.
- Nicotinamide D-ribonucleotide => Nicotinate D-ribonucleotide. Nicotinamide D-ribonucleotide + H2O <=> Nicotinate D-ribonucleotide + Ammonia (R02322, EC 3.5.1.42). Catalysed by nicotinamide-nucleotide amidase: E3D81_12545.
- Nicotinamide D-ribonucleotide => Nicotinamide-beta-riboside. Nicotinamide D-ribonucleotide + H2O <=> Nicotinamide-beta-riboside + Orthophosphate (R02323, EC 3.1.3.5). Catalysed by 5'-nucleotidase: E3D81_13340; 5'/3'-nucleotidase: surE.
- Nicotinamide-beta-riboside <=> Nicotinamide. Nicotinamide-beta-riboside + Orthophosphate <=> Nicotinamide + alpha-D-Ribose 1-phosphate (R02294, EC 2.4.2.1). Catalysed by purine-nucleoside phosphorylase: E3D81_01360.

[Modules complete in this genome]
- NAD biosynthesis, aspartate => quinolinate => NAD (M00115)
